dimethyl sulfide biosynthesis from methionine in Roseicyclus elongatus
Subsystem of Roseibacterium-elongatum (paromita98/RECONSTRUCTION-OF-GENOME-SCALE-METABOLIC-MODEL), a genome-scale metabolic model of Roseicyclus elongatus. It holds 4 reactions and 4 genes.

reaction | equation | compartment | EC | gene rule | PMID
L-methionine methanethiol-lyase (deaminating;2-oxobutanoate-forming) | H2O + L-Methionine -> NH3 + MTTL + 2-Oxobutyrate | cytosol | 4.4.1.11 | NZ_CP004372_1_2791937_2793049 or NZ_CP004372_1_3194939_3193785 or NZ_CP004372_1_3250881_3252128 | -
Selenomethionine methanethiol-lyase (deaminating) | H2O + Selenomethionine <-> NH3 + 2-Oxobutyrate + Methaneselenol | cytosol | 4.4.1.1, 4.2.1.15 | NZ_CP004372_1_2791937_2793049 or NZ_CP004372_1_3194951_3193794 | -
L-methionine methanethiol-lyase | L-Methionine <-> MTTL + 2-Aminobut-2-enoate | cytosol | 4.4.1.11 | NZ_CP004372_1_2791937_2793049 or NZ_CP004372_1_3194939_3193785 or NZ_CP004372_1_3250881_3252128 | -
2-Aminobut-2-enoate aminohydrolase (spontaneous) | H2O + 2-Aminobut-2-enoate -> NH3 + 2-Oxobutyrate | cytosol | 4.4.1.1, 4.2.1.15 | NZ_CP004372_1_2791937_2793049 or NZ_CP004372_1_3194951_3193794 | -

Genes: NZ_CP004372_1_2791937_2793049, NZ_CP004372_1_3194939_3193785, NZ_CP004372_1_3250881_3252128, NZ_CP004372_1_3194951_3193794